One subsystem of gapfilled_model (danielriosgarza/state_of_the_art_gapfilling), a genome-scale metabolic model of an organism or community that the file does not name: 5 reactions.
The model file names no subsystems; reactions are grouped by the subsystem or pathway that their identifiers have in BiGG, VMH, KEGG or MetaCyc, so a group may be only a fragment of its pathway.

1. 3-Isopropylmalate hydro-lyase, EC 4.2.1.33
   3-Isopropylmalate ⇌ H2O + 2-Isopropylmaleate  (cytosol)

2. 2-Isopropylmalate hydro-lyase, EC 4.2.1.33
   2-Isopropylmalate ⇌ H2O + 2-Isopropylmaleate  (cytosol)

3. 3-Isopropylmalate:NAD+ oxidoreductase, EC 1.1.1.85
   NAD + 3-Isopropylmalate ⇌ NADH + H+ + 2-isopropyl-3-oxosuccinate  (cytosol)

4. (R)-2,3-Dihydroxy-3-methylpentanoate hydro-lyase, EC 4.2.1.9
   2,3-Dihydroxy-3-methylvalerate → H2O + 3MOP  (cytosol)

5. 3-Carboxy-3-hydroxy-4-methylpentanoate 3-methyl-2-oxobutanoate-lyase, EC 2.3.3.13, 4.1.3.12
   H2O + Acetyl-CoA + 3-Methyl-2-oxobutanoate → CoA + H+ + 2-Isopropylmalate  (cytosol)

Subsystem: Valine, leucine and isoleucine biosynthesis